Ribosome - Paenarthrobacter sp. R1
KEGG pathway phrz03010
Organism: Paenarthrobacter sp. R1 (Prokaryotes > Bacteria > Actinomycetota > Paenarthrobacter)
The steps and any description are KEGG's general ones. This genome's genes are matched to them by orthology.
Only part of this genome's gene assignments is listed here.
Class: Genetic Information Processing > Translation

Genes:
- rplA (QN084_04715): large subunit ribosomal protein L1 [K02863]
- rplJ (QN084_04700): large subunit ribosomal protein L10 [K02864]
- rplK (QN084_04720): large subunit ribosomal protein L11 [K02867]
- rplN (QN084_04580): large subunit ribosomal protein L14 [K02874]
- rplO (QN084_04540): large subunit ribosomal protein L15 [K02876]
- rplP (QN084_04595): large subunit ribosomal protein L16 [K02878]
- rplQ (QN084_04450): large subunit ribosomal protein L17 [K02879]
- rplR (QN084_04555): large subunit ribosomal protein L18 [K02881]
- rplT (QN084_19290): large subunit ribosomal protein L20 [K02887]
- rplU (QN084_00560): large subunit ribosomal protein L21 [K02888]
- rplV (QN084_04605): large subunit ribosomal protein L22 [K02890]
- rplW (QN084_04620): large subunit ribosomal protein L23 [K02892]
- rplX (QN084_04575): large subunit ribosomal protein L24 [K02895]
- rpmA (QN084_00555): large subunit ribosomal protein L27 [K02899]
- rpmB (QN084_08520): large subunit ribosomal protein L28 [K02902]
- rpmC (QN084_04590): large subunit ribosomal protein L29 [K02904]
- rplC (QN084_04630): large subunit ribosomal protein L3 [K02906]
- rpmD (QN084_04545): large subunit ribosomal protein L30 [K02907]
- QN084_22060: type B 50S ribosomal protein L31 [K02909]
- rpmF (QN084_02275): large subunit ribosomal protein L32 [K02911]
- rpmG (QN084_08515): large subunit ribosomal protein L33 [K02913]
- rpmH (QN084_10805): large subunit ribosomal protein L34 [K02914]
- rpmI (QN084_19285): large subunit ribosomal protein L35 [K02916]
- ykgO (QN084_04270): large subunit ribosomal protein L36 [K02919]
- rpmJ (QN084_04470): large subunit ribosomal protein L36 [K02919]
- rplE (QN084_04570): large subunit ribosomal protein L5 [K02931]
- rplL (QN084_04695): large subunit ribosomal protein L7/L12 [K02935]
- rplI (QN084_10580): large subunit ribosomal protein L9 [K02939]
- rpsA (QN084_21760): small subunit ribosomal protein S1 [K02945]
- rpsK (QN084_04460): small subunit ribosomal protein S11 [K02948]
- rpsL (QN084_04670): small subunit ribosomal protein S12 [K02950]
- rpsM (QN084_04465): small subunit ribosomal protein S13 [K02952]
- rpsN (QN084_08510): small subunit ribosomal protein S14 [K02954]
- rpsO (QN084_19065): small subunit ribosomal protein S15 [K02956]
- rpsP (QN084_01425): small subunit ribosomal protein S16 [K02959]
- rpsQ (QN084_04585): small subunit ribosomal protein S17 [K02961]
- rpsR (QN084_10585): small subunit ribosomal protein S18 [K02963]
- rpsS (QN084_04610): small subunit ribosomal protein S19 [K02965]
- rpsB (QN084_18765): small subunit ribosomal protein S2 [K02967]
- rpsC (QN084_04600): small subunit ribosomal protein S3 [K02982]
- rpsD (QN084_00195): small subunit ribosomal protein S4 [K02986]
- rpsE (QN084_04550): small subunit ribosomal protein S5 [K02988]
- rpsF (QN084_10595): small subunit ribosomal protein S6 [K02990]
- rpsG (QN084_04665): small subunit ribosomal protein S7 [K02992]
- rpsH (QN084_04565): small subunit ribosomal protein S8 [K02994]
- rpsI (QN084_04390): small subunit ribosomal protein S9 [K02996]
